gapseq_com (YunliEricHsieh/IMIC): icosapentaenoate biosynthesis II (6-desaturase, mammals)
Organism: an organism or community that the file does not name
36 reactions and 38 genes.
The model file names no subsystems; reactions are grouped by the subsystem or pathway that their identifiers have in BiGG, VMH, KEGG or MetaCyc, so a group may be only a fragment of its pathway.

- ATP-c0 + Butyrate-c0 + CoA-c0 → H+-c0 + PPi-c0 + Butyryl-CoA-c0 + AMP-c0 in the c 8. Butanoate:CoA ligase (AMP-forming), encoded by HLX50_02140 or HLX50_04245 or HLX50_08315.
- H+-c0 + PPi-c0 + AMP-c0 + Iso-C16-c0 → ATP-c0 + CoA-c0 + Fatty acid (Iso-C16-c0 in the c 8. fatty-acid--CoA ligase (Iso-C16:1), encoded by HLX50_21315.
- Palmitate-c0 + ATP-c0 + CoA-c0 → H+-c0 + PPi-c0 + Palmitoyl-CoA-c0 + AMP-c0 in the c 8. Palmitate:CoA ligase (AMP-forming), encoded by HLX50_05355 or HLX50_09775 or HLX50_10420 or HLX50_18945 or HLX50_19225.
- H+-c0 + PPi-c0 + AMP-c0 + Anteiso-C17-c0 → ATP-c0 + CoA-c0 + Fatty acid (Anteiso-C17-c0 in the c 8. fatty-acid--CoA ligase (anteiso-C17:1), encoded by HLX50_02045.
- ATP-c0 + CoA-c0 + fa1-c0 → PPi-c0 + AMP-c0 + fa1coa-c0 in the c 8. FACOAL140(ISO), encoded by HLX50_01035 or HLX50_03260 or HLX50_03455 or HLX50_14990 or HLX50_20295 or HLX50_22670 or HLX50_20085 or HLX50_22525.
- H+-c0 + PPi-c0 + AMP-c0 + Iso-C17-c0 → ATP-c0 + CoA-c0 + Fatty acid (Iso-C17-c0 in the c 8. fatty-acid--CoA ligase (Iso-C17:1), encoded by HLX50_09390.
- ATP-c0 + CoA-c0 + fa4-c0 → PPi-c0 + AMP-c0 + fa4coa-c0 in the c 8. FACOAL150(anteiso), encoded by HLX50_01035 or HLX50_03260 or HLX50_03455 or HLX50_14990 or HLX50_20295 or HLX50_22670 or HLX50_10105.
- ATP-c0 + CoA-c0 + fa3-c0 → PPi-c0 + AMP-c0 + fa3coa-c0 in the c 8. FACOAL150(ISO), encoded by HLX50_01035 or HLX50_03260 or HLX50_03455 or HLX50_14990 or HLX50_20295 or HLX50_22670 or HLX50_10105.
- ATP-c0 + CoA-c0 + fa6-c0 → PPi-c0 + AMP-c0 + fa6coa-c0 in the c 8. FACOAL160(ISO), encoded by HLX50_01035 or HLX50_03260 or HLX50_03455 or HLX50_14990 or HLX50_20295 or HLX50_22670 or HLX50_10105.
- ATP-c0 + CoA-c0 + fa12-c0 → PPi-c0 + AMP-c0 + fa12coa-c0 in the c 8. FACOAL170(anteiso), encoded by HLX50_01035 or HLX50_03260 or HLX50_03455 or HLX50_14990 or HLX50_20295 or HLX50_22670 or HLX50_10105.
- ATP-c0 + CoA-c0 + fa11-c0 → PPi-c0 + AMP-c0 + fa11coa-c0 in the c 8. FACOAL170(ISO), encoded by HLX50_01035 or HLX50_03260 or HLX50_03455 or HLX50_14990 or HLX50_20295 or HLX50_22670 or HLX50_10105.
- ATP-c0 + Myristic acid-c0 + CoA-c0 → H+-c0 + PPi-c0 + Myristoyl-CoA-c0 + AMP-c0 in the c 8. acyl-coenzyme A ligase, encoded by HLX50_00875.
- ATP-c0 [c 8] + CoA-c0 [c 8] + H+-e0 [extracellular space] + Decanoate-e0 [extracellular space] → 2 H+-c0 [c 8] + Decanoyl-CoA-c0 [c 8] + PPi-c0 [c 8] + AMP-c0 [c 8]. fatty-acid-CoA ligase (decanoate transport via vectoral Co-A coupling), encoded by HLX50_10900.
- ATP-c0 [c 8] + CoA-c0 [c 8] + H+-e0 [extracellular space] + ddca-e0 [extracellular space] → 2 H+-c0 [c 8] + PPi-c0 [c 8] + Lauroyl-CoA-c0 [c 8] + AMP-c0 [c 8]. fatty-acid-CoA ligase (dodecanoate transport via vectoral Co-A coupling), encoded by HLX50_00170.
- ATP-c0 [c 8] + CoA-c0 [c 8] + H+-e0 [extracellular space] + Myristic acid-e0 [extracellular space] → 2 H+-c0 [c 8] + PPi-c0 [c 8] + Myristoyl-CoA-c0 [c 8] + AMP-c0 [c 8]. fatty-acid-CoA ligase (tetradecanoate transport via vectoral Co-A coupling), encoded by HLX50_12195.
- ATP-c0 [c 8] + CoA-c0 [c 8] + H+-e0 [extracellular space] + tetradecenoate-e0 [extracellular space] → H+-c0 [c 8] + PPi-c0 [c 8] + AMP-c0 [c 8] + Tetradecenoyl-CoA-c0 [c 8]. fatty-acid-CoA ligase (tetradecenoate transport via vectoral Co-A coupling), encoded by HLX50_09545.
- ATP-c0 [c 8] + CoA-c0 [c 8] + H+-e0 [extracellular space] + Palmitate-e0 [extracellular space] → 2 H+-c0 [c 8] + PPi-c0 [c 8] + Palmitoyl-CoA-c0 [c 8] + AMP-c0 [c 8]. fatty-acid-CoA ligase (hexadecanoate transport via vectoral Co-A coupling), encoded by HLX50_12035.
- ATP-c0 [c 8] + CoA-c0 [c 8] + H+-e0 [extracellular space] + hexadecenoate-e0 [extracellular space] → H+-c0 [c 8] + PPi-c0 [c 8] + Hexadecenoyl-CoA-c0 [c 8] + AMP-c0 [c 8]. fatty-acid-CoA ligase (hexadecenoate transport via vectoral Co-A coupling), encoded by HLX50_07235.
- ATP-c0 [c 8] + CoA-c0 [c 8] + H+-e0 [extracellular space] + ocdca-e0 [extracellular space] → 2 H+-c0 [c 8] + PPi-c0 [c 8] + strcoa-c0 [c 8] + AMP-c0 [c 8]. fatty-acid-CoA ligase (octadecanoate transport via vectoral Co-A coupling), encoded by HLX50_12750 or HLX50_12775.
- ATP-c0 [c 8] + CoA-c0 [c 8] + H+-e0 [extracellular space] + octadecenoate-e0 [extracellular space] → H+-c0 [c 8] + PPi-c0 [c 8] + 2 Oleoyl-CoA-c0 [c 8] + AMP-c0 [c 8]. fatty-acid-CoA ligase (octadecenoate transport via vectoral Co-A coupling), encoded by HLX50_12750 or HLX50_12775.
- ATP-c0 [c 8] + CoA-c0 [c 8] + H+-e0 [extracellular space] + Hexanoate-e0 [extracellular space] → 2 H+-c0 [c 8] + PPi-c0 [c 8] + Hexanoyl-CoA-c0 [c 8] + AMP-c0 [c 8]. fatty-acid-CoA ligase (hexanoate transport via vectoral Co-A coupling), encoded by HLX50_19340.
- ATP-c0 [c 8] + CoA-c0 [c 8] + H+-e0 [extracellular space] + octanoate-e0 [extracellular space] → 2 H+-c0 [c 8] + Octanoyl-CoA-c0 [c 8] + PPi-c0 [c 8] + AMP-c0 [c 8]. fatty-acid-CoA ligase (octanoate transport via vectoral Co-A coupling), encoded by HLX50_06835.
- ATP-c0 + CoA-c0 + octanoate-c0 → H+-c0 + Octanoyl-CoA-c0 + PPi-c0 + AMP-c0 in the c 8. octanoyl-CoA ligase, encoded by HLX50_05355 or HLX50_09775 or HLX50_10420 or HLX50_18945 or HLX50_19225.
- ATP-c0 + octadecynoate-c0 + CoA-c0 → PPi-c0 + AMP-c0 + Octadecynoyl-CoA-c0 in the c 8. fatty-acid--CoA ligase (octadecynoate), encoded by HLX50_05355 or HLX50_09775 or HLX50_10420 or HLX50_18945 or HLX50_19225.
- ocdca-c0 + ATP-c0 + CoA-c0 → H+-c0 + PPi-c0 + strcoa-c0 + AMP-c0 in the c 8. acyl-coenzyme A ligase, encoded by HLX50_05355 or HLX50_09775 or HLX50_10420 or HLX50_18945 or HLX50_19225.
- ATP-c0 + ddca-c0 + CoA-c0 → H+-c0 + PPi-c0 + Lauroyl-CoA-c0 + AMP-c0 in the c 8. acyl-coenzyme A ligase, encoded by HLX50_05355 or HLX50_09775 or HLX50_10420 or HLX50_18945 or HLX50_19225.
- Decanoate-c0 + ATP-c0 + CoA-c0 → H+-c0 + Decanoyl-CoA-c0 + PPi-c0 + AMP-c0 in the c 8. RXN-13614.c, encoded by HLX50_05355 or HLX50_09775 or HLX50_10420 or HLX50_18945 or HLX50_19225.
- ATP-c0 + CoA-c0 + Fatty acid (Iso-C16-c0 → H+-c0 + PPi-c0 + AMP-c0 + Iso-C16-c0 in the c 8. fatty-acid--CoA ligase (Iso-C16:1), encoded by HLX50_07270.
- ATP-c0 + CoA-c0 + Fatty acid (Anteiso-C17-c0 → H+-c0 + PPi-c0 + AMP-c0 + Anteiso-C17-c0 in the c 8. fatty-acid--CoA ligase (anteiso-C17:1), encoded by HLX50_07270.
- ATP-c0 + CoA-c0 + Fatty acid (Iso-C17-c0 → H+-c0 + PPi-c0 + AMP-c0 + Iso-C17-c0 in the c 8. fatty-acid--CoA ligase (Iso-C17:1), encoded by HLX50_07270.
- ATP-c0 + CoA-c0 + fa1-c0 → PPi-c0 + AMP-c0 + Iso-C14-c0 in the c 8. fatty-acid--CoA ligase (Iso-C14:0), encoded by HLX50_10455.
- ATP-c0 + CoA-c0 + fa4-c0 → PPi-c0 + AMP-c0 + Anteiso-C15-c0 in the c 8. fatty-acid--CoA ligase (anteiso-C15:0), encoded by HLX50_22555.
- ATP-c0 + CoA-c0 + fa3-c0 → PPi-c0 + AMP-c0 + Iso-C15-c0 in the c 8. fatty-acid--CoA ligase (Iso-C15:0), encoded by HLX50_21030.
- ATP-c0 + CoA-c0 + fa6-c0 → PPi-c0 + AMP-c0 + Iso-C16-c0 in the c 8. fatty-acid--CoA ligase (Iso-C16:0), encoded by HLX50_08245.
- ATP-c0 + CoA-c0 + fa11-c0 → PPi-c0 + AMP-c0 + Iso-C17-c0 in the c 8. fatty-acid--CoA ligase (Iso-C17:0), encoded by HLX50_04185 or HLX50_19545.
- Oleate-c0 + ATP-c0 + CoA-c0 → H+-c0 + PPi-c0 + 2 Oleoyl-CoA-c0 + AMP-c0 in the c 8. RXN-9644.c, encoded by HLX50_09390.

Genes: HLX50_02140, HLX50_04245, HLX50_08315, HLX50_05355, HLX50_09775, HLX50_10420, HLX50_18945, HLX50_19225, HLX50_01035, HLX50_03260, HLX50_03455, HLX50_14990, HLX50_20295, HLX50_22670, HLX50_20085, HLX50_22525, HLX50_10105, HLX50_00875, HLX50_10900, HLX50_00170, HLX50_12195, HLX50_09545, HLX50_12035, HLX50_07235, HLX50_12750, HLX50_12775, HLX50_19340, HLX50_06835, HLX50_07270, HLX50_10455, HLX50_22555, HLX50_21030, HLX50_08245, HLX50_04185, HLX50_19545, HLX50_09390, HLX50_21315, HLX50_02045